Pathway: Metabolic pathways - Paenibacillus protaetiae (part 7 of 7)
KEGG pathway pprt01100
Organism: Paenibacillus protaetiae (Prokaryotes > Bacteria > Bacilli > Paenibacillus)
Projected from a reference pathway through KEGG orthologs, so not all of it need apply to this organism.

[Further reactions]
* 3-D-Glucosyl-1,2-diacylglycerol <=> Diglucosyldiacylglycerol. 3-D-Glucosyl-1,2-diacylglycerol + UDP-glucose <=> Diglucosyldiacylglycerol + UDP (R04377, EC 2.4.1.315). Catalysed by processive 1,2-diacylglycerol beta-glucosyltransferase: ET464_12800, ET464_18915.
* Diglucosyldiacylglycerol <=> Glycerophosphoglycoglycerolipid. Phosphatidylglycerol + Diglucosyldiacylglycerol <=> 1,2-Diacyl-sn-glycerol + Glycerophosphoglycoglycerolipid (R05081, EC 2.7.8.20). Catalysed by lipoteichoic acid synthase: ET464_08460.
* alpha-Kojibiosyldiacylglycerol <=> Glycerophosphoglycoglycerolipid. Phosphatidylglycerol + alpha-Kojibiosyldiacylglycerol <=> 1,2-Diacyl-sn-glycerol + Glycerophosphoglycoglycerolipid (R10849, EC 2.7.8.20). Catalysed by lipoteichoic acid synthase: ET464_08460.
* N-Acetyl-D-glucosamine 6-phosphate <=> D-Glucosamine 6-phosphate. N-Acetyl-D-glucosamine 6-phosphate + H2O <=> D-Glucosamine 6-phosphate + Acetate (R02059, EC 3.5.1.25). Catalysed by N-acetylglucosamine-6-phosphate deacetylase: nagA (ET464_00690).
* 3-(Methylthio)propanoate <=> 1,2-Dihydroxy-5-(methylthio)pent-1-en-3-one. 1,2-Dihydroxy-5-(methylthio)pent-1-en-3-one + Oxygen <=> 3-(Methylthio)propanoate + Formate + CO (R07363, EC 1.13.11.53). Catalysed by 1,2-dihydroxy-3-keto-5-methylthiopentene dioxygenase: ET464_06230.
* Lactosylceramide <=> Globotriaosylceramide. H2O + Globotriaosylceramide <=> D-Galactose + Lactosylceramide (R05961, EC 3.2.1.22). Catalysed by alpha-galactosidase: ET464_11060.
* Globotriaosylceramide <=> Globoside. H2O + Globoside <=> N-Acetyl-D-galactosamine + Globotriaosylceramide (R05963, EC 3.2.1.52). Catalysed by hexosaminidase: ET464_04760.
* GM3 <=> GM2. GM2 + H2O <=> GM3 + N-Acetyl-D-galactosamine (R06004, EC 3.2.1.52). Catalysed by hexosaminidase: ET464_04760.
* 5-Dehydro-4-deoxy-D-glucuronate <=> (4S)-4,6-Dihydroxy-2,5-dioxohexanoate (R04383, EC 5.3.1.17). Catalysed by 4-deoxy-L-threo-5-hexosulose-uronate ketol-isomerase: ET464_09875.
* 4-Deoxy-L-threo-hex-4-enopyranuronate <=> 5-Dehydro-4-deoxy-D-glucuronate (R13196, EC 4.2.99.25). Catalysed by unsaturated pyranuronate lyase: ET464_11895.
* CDP-diacylglycerol <=> Phosphatidylglycerophosphate. CDP-diacylglycerol + sn-Glycerol 3-phosphate <=> CMP + Phosphatidylglycerophosphate (R01801, EC 2.7.8.5). Catalysed by CDP-diacylglycerol---glycerol-3-phosphate 3-phosphatidyltransferase: pgsA (ET464_03935).
* CDP-diacylglycerol + Phosphatidylglycerol <=> Cardiolipin. Phosphatidylglycerol + CDP-diacylglycerol <=> Cardiolipin + CMP (R02030, EC 2.7.8.41). Catalysed by cardiolipin synthase (CMP-forming): ET464_16410.
* Cardiolipin <=> Phosphatidylglycerol. 2 Phosphatidylglycerol <=> Cardiolipin + Glycerol (R07390, EC 2.7.8.-). Catalysed by cardiolipin synthase A/B: cls (ET464_16010), cls (ET464_19000).
* D-Glucose 6-phosphate <=> D-Glucose. ATP + D-Glucose <=> ADP + D-Glucose 6-phosphate (R00299, EC 2.7.1.2). Catalysed by glucokinase: ET464_13880.
* D-Glucose 6-phosphate <=> D-Fructose 6-phosphate (R00771, EC 5.3.1.9). Catalysed by glucose-6-phosphate isomerase: ET464_10260.
* Lactosylceramide sulfate <=> Gangliotriaosylceramide-II3 sulfate. Gangliotriaosylceramide-II3 sulfate + H2O <=> Lactosylceramide sulfate + N-Acetyl-D-galactosamine (R12963, EC 3.2.1.52). Catalysed by hexosaminidase: ET464_04760.
* Glutathione <=> Cys-Gly. Glutathione + H2O <=> Cys-Gly + L-Glutamate (R00494, EC 3.4.19.13). Catalysed by gamma-glutamyltranspeptidase / glutathione hydrolase: ggt (ET464_08600).
* Glutathione <=> (5-L-Glutamyl)-L-amino acid. Glutathione + L-Amino acid <=> Cys-Gly + (5-L-Glutamyl)-L-amino acid (R01262, EC 2.3.2.2). Catalysed by gamma-glutamyltranspeptidase / glutathione hydrolase: ggt.
* R-S-Glutathione <=> R-S-Cysteinylglycine. R-S-Glutathione + H2O <=> R-S-Cysteinylglycine + L-Glutamate (R03916, EC 2.3.2.2). Catalysed by gamma-glutamyltranspeptidase / glutathione hydrolase: ggt.
* Glutathione disulfide <=> Glutathione. Hydrogen peroxide + 2 Glutathione <=> Glutathione disulfide + 2 H2O (R00274, EC 1.11.1.9). Catalysed by glutathione peroxidase: ET464_11630, ET464_12765, ET464_16045.
* Peptide <=> L-Proline. Peptide + H2O <=> L-Proline + Peptide (R00135, EC 3.4.11.5). Catalysed by proline iminopeptidase: ET464_17695.
* 4-Hydroxy-2-oxoglutarate <=> Glyoxylate. 4-Hydroxy-2-oxoglutarate <=> Pyruvate + Glyoxylate (R00470, EC 4.1.3.42). Catalysed by 2-dehydro-3-deoxyphosphogluconate aldolase / (4S)-4-hydroxy-2-oxoglutarate aldolase: eda, ET464_18715.
* L-Asparagine <=> L-Aspartate. L-Asparagine + H2O <=> L-Aspartate + Ammonia (R00485, EC 3.5.1.1). Catalysed by L-asparaginase: ET464_15965.
* L-Asparagine <=> L-Aspartate. ATP + L-Aspartate + L-Glutamine + H2O <=> AMP + Diphosphate + L-Asparagine + L-Glutamate (R00578, EC 6.3.5.4). Catalysed by asparagine synthase (glutamine-hydrolysing): asnB (ET464_00735), ET464_10535.
* ITP <=> IMP. ITP + H2O <=> IMP + Diphosphate (R00720, EC 3.6.1.66). Catalysed by XTP/dITP diphosphohydrolase: rdgB.
* ITP <=> IDP. ATP + IDP <=> ADP + ITP (R00722, EC 2.7.4.6). Catalysed by nucleoside-diphosphate kinase: ET464_06875, ET464_10510.
* D-Ribose <=> D-Ribose 5-phosphate. ATP + D-Ribose <=> ADP + D-Ribose 5-phosphate (R01051, EC 2.7.1.15). Catalysed by ribokinase: rbsK (ET464_00705).
* ADP-ribose <=> D-Ribose 5-phosphate. ADP-ribose + H2O <=> AMP + D-Ribose 5-phosphate (R01054, EC 3.6.1.13, 3.6.1.-). Catalysed by ADP-ribose diphosphatase: ET464_07245.
* O-Acetyl-L-homoserine <=> L-Homocysteine. O-Acetyl-L-homoserine + Hydrogen sulfide <=> L-Homocysteine + Acetate (R01287, EC 2.5.1.49). Catalysed by O-acetylhomoserine (thiol)-lyase: ET464_08105.
* 2-Oxosuccinamate <=> Oxaloacetate. 2-Oxosuccinamate + H2O <=> Oxaloacetate + Ammonia (R00348, EC 3.5.1.3). Catalysed by omega-amidase: ET464_06610.
* Acyl-[acyl-carrier protein] <=> trans-2,3-Dehydroacyl-[acyl-carrier protein]. Acyl-[acyl-carrier protein] + NADP+ <=> trans-2,3-Dehydroacyl-[acyl-carrier protein] + NADPH + H+ (R01404, EC 1.3.1.10). Catalysed by enoyl-[acyl-carrier protein] reductase I: fabI.
* 5-Methylcytosine <=> Thymine. 5-Methylcytosine + H2O <=> Thymine + Ammonia (R01411, EC 3.5.4.1). Catalysed by cytosine/creatinine deaminase: ET464_08545.
* D-Xylose <=> D-Xylulose (R01432, EC 5.3.1.5). Catalysed by xylose isomerase: xylA.
* D-Xylose <=> Xylitol. Xylitol + Oxygen <=> D-Xylose + Hydrogen peroxide (R07152, EC 1.1.3.41). Catalysed by alditol oxidase: ET464_13645.
* Cob(I)alamin <=> Cobamide coenzyme. ATP + Cob(I)alamin <=> Triphosphate + Cobamide coenzyme (R01492, EC 2.5.1.17). Catalysed by cob(I)alamin adenosyltransferase: ET464_09620.
* Deoxycytidine <=> dCMP. dCMP + H2O <=> Deoxycytidine + Orthophosphate (R01664, EC 3.1.3.5, 3.1.3.-). Catalysed by 5'-nucleotidase: ET464_00465; pyrimidine 5'-nucleotidase: ET464_02030.
* Deoxycytidine <=> dCMP. ATP + Deoxycytidine <=> ADP + dCMP (R01666, EC 2.7.1.74). Catalysed by deoxyadenosine/deoxycytidine kinase: ET464_11620.
* 2-Keto-D-gluconic acid <=> D-Gluconic acid. D-Gluconic acid + NADP+ <=> 2-Keto-D-gluconic acid + NADPH + H+ (R01739, EC 1.1.1.215). Catalysed by glyoxylate/hydroxypyruvate/2-ketogluconate reductase: ET464_04510.
* 2-Keto-D-gluconic acid <=> D-Gluconic acid. D-Gluconic acid + FAD <=> 2-Keto-D-gluconic acid + FADH2 (R01741, EC 1.1.99.3). Catalysed by gluconate 2-dehydrogenase alpha chain: ET464_18530.
* O-Acetyl-L-homoserine <=> L-Homoserine. Acetyl-CoA + L-Homoserine <=> CoA + O-Acetyl-L-homoserine (R01776, EC 2.3.1.31). Catalysed by homoserine O-succinyltransferase/O-acetyltransferase: metA.
* O-Acetyl-L-homoserine <=> L-Homocysteine. O-Acetyl-L-homoserine + Thiosulfate + Thioredoxin + H+ <=> L-Homocysteine + Sulfite + Thioredoxin disulfide + Acetate (R02026). Catalysed by cystathionine gamma-synthase: ET464_19610; O-acetylhomoserine (thiol)-lyase: ET464_08105.
* Imidazole-4-acetaldehyde <=> Imidazole-4-acetate. Imidazole-4-acetaldehyde + NAD+ + H2O <=> Imidazole-4-acetate + NADH + H+ (R04065, EC 1.2.1.3). Catalysed by aldehyde dehydrogenase (NAD+): ET464_04485.
* N-Methylhistamine <=> Methylimidazole acetaldehyde. N-Methylhistamine + H2O + Oxygen <=> Methylimidazole acetaldehyde + Ammonia + Hydrogen peroxide (R04674, EC 1.4.3.4). Catalysed by monoamine oxidase: ET464_01720.
* (S)-Lactaldehyde <=> Methylglyoxal. (S)-Lactaldehyde + NADP+ <=> Methylglyoxal + NADPH + H+ (R02260, EC 1.1.1.283). Catalysed by methylglyoxal/glyoxal reductase: ET464_15680, ET464_16165.
* Nicotinamide-beta-riboside <=> Nicotinamide. Nicotinamide-beta-riboside + Orthophosphate <=> Nicotinamide + alpha-D-Ribose 1-phosphate (R02294, EC 2.4.2.1). Catalysed by purine-nucleoside phosphorylase: ET464_07215.
* Nicotinamide-beta-riboside <=> Nicotinamide D-ribonucleotide. Nicotinamide D-ribonucleotide + H2O <=> Nicotinamide-beta-riboside + Orthophosphate (R02323, EC 3.1.3.5). Catalysed by 5'-nucleotidase: ET464_00465.
* Nicotinamide D-ribonucleotide <=> NAD+. ATP + Nicotinamide D-ribonucleotide <=> Diphosphate + NAD+ (R00137, EC 2.7.7.18). Catalysed by nicotinate-nucleotide adenylyltransferase: nadD.
* Deoxycytidine <=> Deoxyuridine. Deoxycytidine + H2O <=> Deoxyuridine + Ammonia (R02485, EC 3.5.4.5). Catalysed by cytidine deaminase: cdd.
* Deoxyuridine <=> dUMP. ATP + Deoxyuridine <=> ADP + dUMP (R02099, EC 2.7.1.21). Catalysed by thymidine kinase: ET464_01855.
* Deoxyuridine <=> dUMP. dUMP + H2O <=> Deoxyuridine + Orthophosphate (R02102, EC 3.1.3.5, 3.1.3.-). Catalysed by 5'-nucleotidase: ET464_00465; pyrimidine 5'-nucleotidase: ET464_02030.
* Deoxyuridine <=> Uracil. Deoxyuridine + Orthophosphate <=> Uracil + 2-Deoxy-D-ribose 1-phosphate (R02484, EC 2.4.2.2, 2.4.2.1). Catalysed by pyrimidine-nucleoside phosphorylase: ET464_07205; purine-nucleoside phosphorylase: ET464_07215.
* (R)-S-Lactoylglutathione <=> Methylglyoxal. (R)-S-Lactoylglutathione <=> Glutathione + Methylglyoxal (R02530, EC 4.4.1.5). Catalysed by lactoylglutathione lyase: ET464_10130.
* beta-D-Fructose 6-phosphate <=> alpha-D-Glucose 6-phosphate. alpha-D-Glucose 6-phosphate <=> beta-D-Fructose 6-phosphate (R02740, EC 5.3.1.9). Catalysed by glucose-6-phosphate isomerase: ET464_10260.
* 2-Deoxy-D-ribose 1-phosphate <=> 2-Deoxy-D-ribose 5-phosphate (R02749, EC 5.4.2.7). Catalysed by phosphopentomutase: deoB.
* 2-Deoxy-D-ribose 5-phosphate <=> D-Glyceraldehyde 3-phosphate. 2-Deoxy-D-ribose 5-phosphate <=> D-Glyceraldehyde 3-phosphate + Acetaldehyde (R01066, EC 4.1.2.4). Catalysed by deoxyribose-phosphate aldolase: deoC (ET464_12925).
* 2-Deoxy-D-ribose 5-phosphate <=> Deoxyribose. 2-Deoxy-D-ribose 5-phosphate + ADP <=> Deoxyribose + ATP (R02750, EC 2.7.1.15). Catalysed by ribokinase: rbsK.
* 3-Oxoacyl-[acyl-carrier protein] <=> (3R)-3-Hydroxyacyl-[acyl-carrier protein]. (3R)-3-Hydroxyacyl-[acyl-carrier protein] + NADP+ <=> 3-Oxoacyl-[acyl-carrier protein] + NADPH + H+ (R02767, EC 1.1.1.100). Catalysed by 3-oxoacyl-[acyl-carrier protein] reductase: fabG, ET464_03910, ET464_04945, ET464_12620, ET464_15485.
* (3R)-3-Hydroxyacyl-[acyl-carrier protein] <=> trans-2,3-Dehydroacyl-[acyl-carrier protein]. (3R)-3-Hydroxyacyl-[acyl-carrier protein] <=> trans-2,3-Dehydroacyl-[acyl-carrier protein] + H2O (R10208, EC 4.2.1.59). Catalysed by 3-hydroxyacyl-[acyl-carrier-protein] dehydratase: fabZ.
* UDP-N-acetylmuramoyl-L-alanine <=> UDP-N-acetylmuramoyl-L-alanyl-D-glutamate. ATP + UDP-N-acetylmuramoyl-L-alanine + D-Glutamate <=> ADP + Orthophosphate + UDP-N-acetylmuramoyl-L-alanyl-D-glutamate (R02783, EC 6.3.2.9). Catalysed by UDP-N-acetylmuramoylalanine--D-glutamate ligase: ET464_02510.
* UDP-N-acetylmuramoyl-L-alanyl-gamma-D-glutamyl-L-lysine <=> UDPMurNAc(oyl-L-Ala-D-gamma-Glu-L-Lys-D-Ala-D-Ala). ATP + UDP-N-acetylmuramoyl-L-alanyl-gamma-D-glutamyl-L-lysine + D-Alanyl-D-alanine <=> ADP + Orthophosphate + UDPMurNAc(oyl-L-Ala-D-gamma-Glu-L-Lys-D-Ala-D-Ala) (R04573, EC 6.3.2.10). Catalysed by UDP-N-acetylmuramoyl-tripeptide--D-alanyl-D-alanine ligase: ET464_02500.
* UDPMurNAc(oyl-L-Ala-D-gamma-Glu-L-Lys-D-Ala-D-Ala) <=> MurAc(oyl-L-Ala-D-gamma-Glu-L-Lys-D-Ala-D-Ala)-diphospho-undecaprenol. UDPMurNAc(oyl-L-Ala-D-gamma-Glu-L-Lys-D-Ala-D-Ala) + di-trans,poly-cis-Undecaprenyl phosphate <=> UMP + MurAc(oyl-L-Ala-D-gamma-Glu-L-Lys-D-Ala-D-Ala)-diphospho-undecaprenol (R05629, EC 2.7.8.13). Catalysed by phospho-N-acetylmuramoyl-pentapeptide-transferase: ET464_02505.
* MurAc(oyl-L-Ala-D-gamma-Glu-L-Lys-D-Ala-D-Ala)-diphospho-undecaprenol <=> Undecaprenyl-diphospho-N-acetylmuramoyl-(N-acetylglucosamine)-L-alanyl-gamma-D-glutamyl-L-lysyl-D-alanyl-D-alanine. MurAc(oyl-L-Ala-D-gamma-Glu-L-Lys-D-Ala-D-Ala)-diphospho-undecaprenol + UDP-N-acetyl-alpha-D-glucosamine <=> Undecaprenyl-diphospho-N-acetylmuramoyl-(N-acetylglucosamine)-L-alanyl-gamma-D-glutamyl-L-lysyl-D-alanyl-D-alanine + UDP (R05662, EC 2.4.1.227). Catalysed by UDP-N-acetylglucosamine--N-acetylmuramyl-(pentapeptide) pyrophosphoryl-undecaprenol N-acetylglucosamine transferase: ET464_17910.
* XTP <=> Xanthosine 5'-phosphate. XTP + H2O <=> Xanthosine 5'-phosphate + Diphosphate (R02720, EC 3.6.1.66). Catalysed by XTP/dITP diphosphohydrolase: rdgB.
* 5-Hydroxyindoleacetaldehyde <=> Serotonin. Serotonin + H2O + Oxygen <=> 5-Hydroxyindoleacetaldehyde + Ammonia + Hydrogen peroxide (R02908, EC 1.4.3.4). Catalysed by monoamine oxidase: ET464_01720.
* 3-Mercaptolactate <=> Mercaptopyruvate. 3-Mercaptolactate + NAD+ <=> Mercaptopyruvate + NADH + H+ (R03104, EC 1.1.1.27). Catalysed by L-lactate dehydrogenase: ET464_17965.
* UDP-N-acetylmuramoyl-L-alanine <=> UDP-N-acetylmuramate. ATP + UDP-N-acetylmuramate + L-Alanine <=> ADP + Orthophosphate + UDP-N-acetylmuramoyl-L-alanine (R03193, EC 6.3.2.8). Catalysed by UDP-N-acetylmuramate--alanine ligase: ET464_00900.
* O-Acetyl-L-homoserine <=> L-Cystathionine. O-Acetyl-L-homoserine + L-Cysteine <=> L-Cystathionine + Acetate (R03217, EC 2.5.1.48). Catalysed by cystathionine gamma-synthase: ET464_19610.
* 4-Trimethylammoniobutanal <=> 4-Trimethylammoniobutanoate. 4-Trimethylammoniobutanal + NAD+ + H2O <=> 4-Trimethylammoniobutanoate + NADH + H+ (R03283, EC 1.2.1.3). Catalysed by aldehyde dehydrogenase (NAD+): ET464_04485.
* 3-Hydroxyphenylacetate <=> 3,4-Dihydroxyphenylacetate. 3-Hydroxyphenylacetate + Oxygen + NADH + H+ <=> 3,4-Dihydroxyphenylacetate + NAD+ + H2O (R03299, EC 1.14.14.9). Catalysed by 4-hydroxyphenylacetate 3-monooxygenase: ET464_01455.
* 2',3'-Cyclic AMP <=> 3'-AMP. 2',3'-Cyclic AMP + H2O <=> 3'-AMP (R03537, EC 3.1.4.16). Catalysed by 2',3'-cyclic-nucleotide 2'-phosphodiesterase / 3'-nucleotidase: ET464_17785.
* 3'-AMP <=> Adenosine. 3'-AMP + H2O <=> Adenosine + Orthophosphate (R01562, EC 3.1.3.6). Catalysed by 2',3'-cyclic-nucleotide 2'-phosphodiesterase / 3'-nucleotidase: ET464_17785.
* 2',3'-Cyclic UMP <=> 3'-UMP. 2',3'-Cyclic UMP + H2O <=> 3'-UMP (R03538, EC 3.1.4.16). Catalysed by 2',3'-cyclic-nucleotide 2'-phosphodiesterase / 3'-nucleotidase: ET464_17785.
* 3'-UMP <=> Uridine. 3'-UMP + H2O <=> Uridine + Orthophosphate (R01877, EC 3.1.3.6). Catalysed by 2',3'-cyclic-nucleotide 2'-phosphodiesterase / 3'-nucleotidase: ET464_17785.
* Carbamate <=> Carbamoyl phosphate. ATP + Carbamate <=> ADP + Carbamoyl phosphate (R01395, EC 6.3.5.5). Catalysed by carbamoyl-phosphate synthase large subunit: carB.
* L-Selenocysteine <=> L-Alanine + Hydrogen selenide. L-Selenocysteine + Reduced acceptor <=> Hydrogen selenide + L-Alanine + Acceptor (R03599, EC 4.4.1.16). Catalysed by cysteine desulfurase / selenocysteine lyase: ET464_00430.
* Glutaminyl-tRNA <=> L-Glutamine. ATP + L-Glutamine + tRNA(Gln) <=> AMP + Diphosphate + Glutaminyl-tRNA (R03652, EC 6.1.1.18). Catalysed by glutaminyl-tRNA synthetase: ET464_05300, ET464_16075.
* Aminoacetone <=> Methylglyoxal. Aminoacetone + H2O + Oxygen <=> Methylglyoxal + Ammonia + Hydrogen peroxide (R02529, EC 1.4.3.21, 1.4.3.4). Catalysed by monoamine oxidase: ET464_01720; primary-amine oxidase: ET464_10990, tynA, ET464_18215.
* Phylloquinone <=> Phylloquinol. Phylloquinone + NADH + H+ <=> Phylloquinol + NAD+ (R03816, EC 1.6.5.2). Catalysed by NAD(P)H dehydrogenase (quinone): ET464_17440.
* Glutaminyl-tRNA <=> L-Glutamyl-tRNA(Gln). Glutaminyl-tRNA + L-Glutamate + Orthophosphate + ADP <=> L-Glutamyl-tRNA(Gln) + L-Glutamine + ATP + H2O (R03905, EC 6.3.5.7). Catalysed by aspartyl-tRNA(Asn)/glutamyl-tRNA(Gln) amidotransferase subunit A: gatA (ET464_10905); aspartyl-tRNA(Asn)/glutamyl-tRNA(Gln) amidotransferase subunit B: gatB (ET464_10900); aspartyl-tRNA(Asn)/glutamyl-tRNA(Gln) amidotransferase subunit C: gatC (ET464_10910).
* L-Glutamyl-tRNA(Gln) <=> L-Glutamate. ATP + L-Glutamate + tRNA(Gln) <=> AMP + Diphosphate + L-Glutamyl-tRNA(Gln) (R03651, EC 6.1.1.24). Catalysed by nondiscriminating glutamyl-tRNA synthetase: ET464_17005.
* 2',3'-Cyclic CMP <=> 3'-CMP. 2',3'-Cyclic CMP + H2O <=> 3'-CMP (R03929, EC 3.1.4.16). Catalysed by 2',3'-cyclic-nucleotide 2'-phosphodiesterase / 3'-nucleotidase: ET464_17785.
* 3'-CMP <=> Cytidine. 3'-CMP + H2O <=> Cytidine + Orthophosphate (R02370, EC 3.1.3.6). Catalysed by 2',3'-cyclic-nucleotide 2'-phosphodiesterase / 3'-nucleotidase: ET464_17785.
* Globoside <=> alpha-D-Galactosyl-(1->4)-beta-D-galactosyl-(1->4)-beta-D-glucosyl-(1<->1)-ceramide. alpha-D-Galactosyl-(1->4)-beta-D-galactosyl-(1->4)-beta-D-glucosyl-(1<->1)-ceramide + N-Acetyl-D-galactosamine <=> Globoside + H2O (R04184, EC 3.2.1.52). Catalysed by hexosaminidase: ET464_04760.
* alpha-D-Galactosyl-(1->4)-beta-D-galactosyl-(1->4)-beta-D-glucosyl-(1<->1)-ceramide <=> Lactosylceramide. alpha-D-Galactosyl-(1->4)-beta-D-galactosyl-(1->4)-beta-D-glucosyl-(1<->1)-ceramide + H2O <=> D-Galactose + Lactosylceramide (R03618, EC 3.2.1.22). Catalysed by alpha-galactosidase: ET464_11060.
* (2S,3S)-3-Hydroxy-2-methylbutanoyl-CoA <=> 2-Methylacetoacetyl-CoA. (2S,3S)-3-Hydroxy-2-methylbutanoyl-CoA + NAD+ <=> 2-Methylacetoacetyl-CoA + NADH + H+ (R04203, EC 1.1.1.35). Catalysed by 3-hydroxyacyl-CoA dehydrogenase: ET464_04535.
* N-Acetyl-D-galactosaminyl-(N-acetylneuraminyl)-D-galactosyl-D-glucosylceramide <=> GM3. N-Acetyl-D-galactosaminyl-(N-acetylneuraminyl)-D-galactosyl-D-glucosylceramide + H2O <=> GM3 + N-Acetyl-D-galactosamine (R04586, EC 3.2.1.52). Catalysed by hexosaminidase: ET464_04760.
* 5-Hydroxyindoleacetaldehyde <=> 5-Hydroxyindoleacetate. 5-Hydroxyindoleacetaldehyde + NAD+ + H2O <=> 5-Hydroxyindoleacetate + H+ + NADH (R04903, EC 1.2.1.3). Catalysed by aldehyde dehydrogenase (NAD+): ET464_04485.
* 5-Hydroxykynurenamine <=> 4,6-Dihydroxyquinoline. 5-Hydroxykynurenamine + H2O + Oxygen <=> 4,6-Dihydroxyquinoline + Ammonia + Hydrogen peroxide + H2O (R04908, EC 1.4.3.4). Catalysed by monoamine oxidase: ET464_01720.
* L-Selenocysteine <=> L-Selenocystathionine. O-Phosphorylhomoserine + L-Selenocysteine <=> L-Selenocystathionine + Orthophosphate (R04944, EC 2.5.1.48). Catalysed by cystathionine gamma-synthase: ET464_19610.
* L-Selenocystathionine <=> Selenohomocysteine. L-Selenocystathionine + H2O <=> Selenohomocysteine + Ammonia + Pyruvate (R04941, EC 4.4.1.13). Catalysed by cysteine-S-conjugate beta-lyase: ET464_19615; cysteine-S-conjugate beta-lyase: ET464_00360.
* Selenohomocysteine <=> L-Selenomethionine. Selenohomocysteine + 5-Methyltetrahydropteroyltri-L-glutamate <=> L-Selenomethionine + Tetrahydropteroyltri-L-glutamate (R09365, EC 2.1.1.13, 2.1.1.14). Catalysed by 5-methyltetrahydrofolate--homocysteine methyltransferase: metH; 5-methyltetrahydropteroyltriglutamate--homocysteine methyltransferase: metE.
* L-Selenomethionine <=> Selenomethionyl-tRNA(Met). ATP + L-Selenomethionine + tRNA(Met) <=> AMP + Diphosphate + Selenomethionyl-tRNA(Met) (R04773, EC 6.1.1.10). Catalysed by methionyl-tRNA synthetase: metG (ET464_07485).
* L-Selenocysteine <=> L-Selenocystathionine. O-Succinyl-L-homoserine + L-Selenocysteine <=> L-Selenocystathionine + Succinate (R04946, EC 2.5.1.48). Catalysed by cystathionine gamma-synthase: ET464_19610.
* GA2 <=> Lactosylceramide. GA2 + H2O <=> Lactosylceramide + N-Acetyl-D-galactosamine (R03492, EC 3.2.1.52). Catalysed by hexosaminidase: ET464_04760.
* 2',3'-Cyclic GMP <=> Guanosine 3'-phosphate. 2',3'-Cyclic GMP + H2O <=> Guanosine 3'-phosphate (R05135, EC 3.1.4.16). Catalysed by 2',3'-cyclic-nucleotide 2'-phosphodiesterase / 3'-nucleotidase: ET464_17785.
* Guanosine 3'-phosphate <=> Guanosine. Guanosine 3'-phosphate + H2O <=> Guanosine + Orthophosphate (R02148, EC 3.1.3.6). Catalysed by 2',3'-cyclic-nucleotide 2'-phosphodiesterase / 3'-nucleotidase: ET464_17785.
* trans-3-Chloroacrylic acid <=> trans-3-Chloroallyl aldehyde. trans-3-Chloroallyl aldehyde + H2O <=> trans-3-Chloroacrylic acid + 2 H+ (R05237, EC 1.2.1.3). Catalysed by aldehyde dehydrogenase (NAD+): ET464_04485.
* cis-3-Chloroacrylic acid <=> cis-3-Chloroallyl aldehyde. cis-3-Chloroallyl aldehyde + H2O <=> cis-3-Chloroacrylic acid + 2 H+ (R05238, EC 1.2.1.3). Catalysed by aldehyde dehydrogenase (NAD+): ET464_04485.
* Chloroacetic acid <=> Chloroacetaldehyde. Chloroacetaldehyde + NAD+ + H2O <=> Chloroacetic acid + NADH + H+ (R05286, EC 1.2.1.3). Catalysed by aldehyde dehydrogenase (NAD+): ET464_04485.
* (R)-Lipoate <=> Lipoyl-AMP. ATP + (R)-Lipoate <=> Diphosphate + Lipoyl-AMP (R07770, EC 6.3.1.20). Catalysed by lipoate---protein ligase: ET464_08130.
* 1D-chiro-Inositol <=> 1-Keto-D-chiro-inositol. 1D-chiro-Inositol + NAD+ <=> 1-Keto-D-chiro-inositol + NADH + H+ (R09951, EC 1.1.1.369). Catalysed by myo-inositol 2-dehydrogenase / D-chiro-inositol 1-dehydrogenase: ET464_11360.
* scyllo-Inositol <=> 2,4,6/3,5-Pentahydroxycyclohexanone. scyllo-Inositol + NADP+ <=> 2,4,6/3,5-Pentahydroxycyclohexanone + NADPH + H+ (R09954, EC 1.1.1.-). Catalysed by scyllo-inositol 2-dehydrogenase (NADP+): ET464_10615.
* Linamarin <=> Acetone cyanohydrin. Linamarin + H2O <=> Acetone cyanohydrin + beta-D-Glucose (R10040, EC 3.2.1.21). Catalysed by beta-glucosidase: ET464_04750, ET464_04755, ET464_05255, ET464_13530, ET464_18790.
* (S)-2-Aminobutanoate <=> 2-Oxobutanoate. (S)-2-Aminobutanoate + 2-Oxoglutarate <=> 2-Oxobutanoate + L-Glutamate (R10991, EC 2.6.1.42). Catalysed by branched-chain amino acid aminotransferase: ET464_15800.
* (R)-Lipoate <=> Enzyme N6-(lipoyl)lysine. ATP + (R)-Lipoate + [Lipoyl-carrier protein]-L-lysine <=> Protein N6-(lipoyl)lysine + AMP + Diphosphate (R11143, EC 6.3.1.20). Catalysed by lipoate---protein ligase: ET464_08130.
* Isomaltose <=> D-Glucose. Isomaltose + H2O <=> alpha-D-Glucose + D-Glucose (R01718, EC 3.2.1.10). Catalysed by oligo-1,6-glucosidase: ET464_18760.
* Acyl-[acyl-carrier protein] <=> Acyl phosphate. Acyl-[acyl-carrier protein] + Orthophosphate <=> Acyl phosphate + Acyl-carrier protein (R12240, EC 2.3.1.274). Catalysed by phosphate acyltransferase: plsX (ET464_03395).
* (R)-Lipoate <=> Lipoylprotein. ATP + (R)-Lipoate + Glycine cleavage system H <=> Lipoylprotein + AMP + Diphosphate (R12433, EC 6.3.1.20). Catalysed by lipoate---protein ligase: ET464_08130.
* Dihydrolipoate <=> Dihydrolipoyl-AMP. ATP + Dihydrolipoate <=> Dihydrolipoyl-AMP + Diphosphate (R12434). Catalysed by lipoate---protein ligase: ET464_08130.
* Daidzin <=> Daidzein. Daidzin + H2O <=> Daidzein + beta-D-Glucose (R13051, EC 3.2.1.21). Catalysed by beta-glucosidase: ET464_04750, ET464_04755, ET464_05255, ET464_13530, ET464_18790.
* Acyl-[acyl-carrier protein] + Malonyl-[acyl-carrier protein] <=> 3-Oxoacyl-[acyl-carrier protein] + CO2 + Acyl-carrier protein (R02768, EC 2.3.1.179). Catalysed by 3-oxoacyl-[acyl-carrier-protein] synthase II: fabF, ET464_06385, ET464_15635.

[Other genes on the map]
* atpB (ET464_16280): ATP synthase F0 subunit A [K02108]
* atpF (ET464_16290): ATP synthase F0 subunit B [K02109]
* atpE (ET464_16285): F0F1 ATP synthase subunit C [K02110]
* ET464_16300: F0F1 ATP synthase subunit alpha [K02111; EC 7.1.2.2, 7.2.2.1]
* atpD (ET464_16310): F0F1 ATP synthase subunit beta [K02112; EC 7.1.2.2, 7.2.2.1]
* ET464_16295: F0F1 ATP synthase subunit delta [K02113]
* ET464_16315: F0F1 ATP synthase subunit epsilon [K02114]
* ET464_16305: F0F1 ATP synthase subunit gamma [K02115]
* ctaD (ET464_18425): cytochrome c oxidase subunit I [K02274; EC 7.1.1.9]
* ET464_08520: cytochrome C oxidase subunit II [K02275; EC 7.1.1.9]
* coxB (ET464_18420): cytochrome c oxidase subunit II [K02275; EC 7.1.1.9]
* ET464_18430: cytochrome (ubi)quinol oxidase subunit III [K02276; EC 7.1.1.9]
* ET464_18435: cytochrome C oxidase subunit IV [K02277; EC 7.1.1.9]
* cyoC (ET464_14170): cytochrome o ubiquinol oxidase subunit III [K02299]
* cyoD (ET464_14175): cytochrome o ubiquinol oxidase subunit IV [K02300]
* nagB (ET464_00695): glucosamine-6-phosphate deaminase [K02564; EC 3.5.99.6]
* ET464_16645: glycosyltransferase [K02840; EC 2.4.1.-]
* ET464_02925: carboxypeptidase [K03693]
* ET464_15810: NAD(P)/FAD-dependent oxidoreductase [K03885; EC 1.6.5.9]
* ET464_19390: NAD(P)/FAD-dependent oxidoreductase [K03885; EC 1.6.5.9]
* ET464_19465: NAD(P)/FAD-dependent oxidoreductase [K03885; EC 1.6.5.9]
* ET464_06785: ubiquinol-cytochrome c reductase iron-sulfur subunit [K03886; EC 7.1.1.8]
* ET464_06780: cytochrome b6 [K03887; EC 7.1.1.8]
* ET464_06775: c-type cytochrome [K03888; EC 7.1.1.8]
* ET464_19330: penicillin-binding protein 2 [K05515; EC 3.4.16.4]
* ET464_07115: D-alanyl-D-alanine carboxypeptidase [K07258; EC 3.4.16.4]
* ET464_07200: D-alanyl-D-alanine carboxypeptidase [K07258; EC 3.4.16.4]
* ET464_14400: D-alanyl-D-alanine carboxypeptidase [K07258; EC 3.4.16.4]
* ET464_08810: D-alanyl-D-alanine carboxypeptidase family protein [K07260; EC 3.4.17.14]
* ET464_15990: D-alanyl-D-alanine carboxypeptidase family protein [K07260; EC 3.4.17.14]
* ET464_02490: stage V sporulation protein D [K08384]
* ET464_14150: PBP1A family penicillin-binding protein [K21464; EC 2.4.99.28, 3.4.16.4]

[Modules complete in this genome]
* Lysine biosynthesis, DAP dehydrogenase pathway, aspartate => lysine (M00526)
* Lysine biosynthesis, DAP aminotransferase pathway, aspartate => lysine (M00527)
* Valine/isoleucine biosynthesis, pyruvate => valine / 2-oxobutanoate => isoleucine (M00019)
* Serine biosynthesis, glycerate-3P => serine (M00020)
* Cysteine biosynthesis, serine => cysteine (M00021)
* Shikimate pathway, phosphoenolpyruvate + erythrose-4P => chorismate (M00022)
* Riboflavin biosynthesis, plants and bacteria, GTP => riboflavin/FMN/FAD (M00125)
* Tetrahydrofolate biosynthesis, GTP => THF (M00126)
* C10-C20 isoprenoid biosynthesis, bacteria (M00364)
* Histidine biosynthesis, PRPP => histidine (M00026)
* Ornithine biosynthesis, glutamate => ornithine (M00028)
* De novo purine biosynthesis, PRPP + glutamine => IMP (M00048)
* Adenine ribonucleotide biosynthesis, IMP => ADP,ATP (M00049)
* Pyrimidine ribonucleotide biosynthesis, UMP => UDP/UTP,CDP/CTP (M00052)
* Deoxyribonucleotide biosynthesis, ADP/GDP/CDP/UDP => dATP/dGTP/dCTP/dUTP (M00053)
* beta-Oxidation, acyl-CoA synthesis (M00086)
* Formaldehyde assimilation, ribulose monophosphate pathway (M00345)
* Citrate cycle, first carbon oxidation, oxaloacetate => 2-oxoglutarate (M00010)
* Citrate cycle, second carbon oxidation, 2-oxoglutarate => oxaloacetate (M00011)
* Glycolysis, core module involving three-carbon compounds (M00002)
* Pentose phosphate pathway (Pentose phosphate cycle) (M00004)
* PRPP biosynthesis, ribose-5P => PRPP (M00005)
* Pentose phosphate pathway, oxidative phase, glucose-6P => ribulose-5P (M00006)
* Glycolysis (Embden-Meyerhof pathway), glucose => pyruvate (M00001)
* NAD biosynthesis, aspartate => quinolinate => NAD (M00115)
* Pantothenate biosynthesis, valine/L-aspartate => pantothenate (M00119)
* Pentose phosphate pathway, non-oxidative phase, fructose-6P => ribose-5P (M00007)
* Citrate cycle (TCA cycle, Krebs cycle) (M00009)
* Proline biosynthesis, glutamate => proline (M00015)
* Methionine biosynthesis, aspartate => homoserine => methionine (M00017)
* Threonine biosynthesis, aspartate => homoserine => threonine (M00018)
* C5 isoprenoid biosynthesis, non-mevalonate pathway (M00096)
* Cytochrome bc1 complex respiratory unit (M00151)
* Cytochrome c oxidase, prokaryotes (M00155)
* UDP-Glc biosynthesis, Glc => UDP-Glc (M00549)
* Galactose degradation, Leloir pathway, galactose => alpha-D-glucose-1P (M00632)
* UDP-Gal biosynthesis, Gal => UDP-Gal (M00554)
* Isoleucine biosynthesis, threonine => 2-oxobutanoate => isoleucine (M00570)
* Galacturonate degradation, bacteria, galacturonate => pyruvate + glyceraldehyde-3P (M00631)
* F-type ATPase, prokaryotes and chloroplasts (M00157)
* Phosphate acetyltransferase-acetate kinase pathway, acetyl-CoA => acetate (M00579)
* Pentose phosphate pathway, archaea, fructose-6P => ribose-5P (M00580)
* Leucine biosynthesis, 2-oxoisovalerate => 2-oxoisocaproate (M00432)
* Fatty acid biosynthesis, initiation (M00082)
* Fatty acid biosynthesis, elongation (M00083)
* CAM (Crassulacean acid metabolism), dark (M00168)
* Pyruvate oxidation, pyruvate => acetyl-CoA (M00307)
* Phosphatidylethanolamine (PE) biosynthesis, PA => PS => PE (M00093)
* Arginine biosynthesis, ornithine => arginine (M00844)
* Lipoic acid biosynthesis, plants and bacteria, octanoyl-ACP => dihydrolipoyl-E2/H (M00881)
* Pyrimidine deoxyribonucleotide biosynthesis, UDP => dTTP (M00938)
* Proline degradation, proline => glutamate (M00970)
* Proline metabolism (M00972)
* Heme biosynthesis, bacteria, glutamyl-tRNA => coproporphyrin III => heme (M00926)
* UDP-GlcNAc biosynthesis, prokaryotes, Fru-6P => UDP-GlcNAc (M00909)
* Pyridoxal phosphate biosynthesis, R5P + glyceraldehyde-3P + glutamine => pyridoxal-P (M00916)
* GDP-L-Fuc biosynthesis, GDP-Man => GDP-L-Fuc (M01016)
* PreQ1 biosynthesis, GTP => 7-Aminomethyl-7-deazaguanine (M00988)
* UDP-GlcA/GalA biosynthesis, UDP-Glc => UDP-GlcA => UDP-GalA (M00999)
* GDP-D-Rha biosynthesis, GDP-Man => GDP-D-Rha (M01018)

[Related pathways]
* Glycolysis / Gluconeogenesis; Citrate cycle (TCA cycle); Pentose phosphate pathway; Pentose and glucuronate interconversions; Fructose and mannose metabolism; Galactose metabolism; Ascorbate and aldarate metabolism; Fatty acid biosynthesis; Fatty acid elongation; Fatty acid degradation; Steroid biosynthesis; Ubiquinone and other terpenoid-quinone biosynthesis; Oxidative phosphorylation; Arginine biosynthesis; Purine metabolism; Pyrimidine metabolism; Alanine, aspartate and glutamate metabolism; Glycine, serine and threonine metabolism; Monobactam biosynthesis; Cysteine and methionine metabolism; Valine, leucine and isoleucine degradation; Valine, leucine and isoleucine biosynthesis; Lysine biosynthesis; Lysine degradation; Arginine and proline metabolism; Carbapenem biosynthesis; Histidine metabolism; Tyrosine metabolism; Phenylalanine metabolism; Benzoate degradation; Tryptophan metabolism; Phenylalanine, tyrosine and tryptophan biosynthesis; Novobiocin biosynthesis; beta-Alanine metabolism; Taurine and hypotaurine metabolism; Selenocompound metabolism; Cyanoamino acid metabolism; D-Amino acid metabolism; Glutathione metabolism; Starch and sucrose metabolism; Other glycan degradation; Other types of O-glycan biosynthesis; Mannose type O-glycan biosynthesis; Amino sugar and nucleotide sugar metabolism; Streptomycin biosynthesis; O-Antigen nucleotide sugar biosynthesis; O-Antigen repeat unit biosynthesis; Exopolysaccharide biosynthesis; Peptidoglycan biosynthesis; Teichoic acid biosynthesis; Glycerolipid metabolism; Inositol phosphate metabolism; Glycerophospholipid metabolism; alpha-Linolenic acid metabolism; Sphingolipid metabolism; Pyruvate metabolism; Chloroalkane and chloroalkene degradation; Aminobenzoate degradation; Glyoxylate and dicarboxylate metabolism; Propanoate metabolism; Styrene degradation; Butanoate metabolism; C5-Branched dibasic acid metabolism; One carbon pool by folate; Methane metabolism; Carbon fixation by Calvin cycle; Other carbon fixation pathways; Thiamine metabolism; Riboflavin metabolism; Vitamin B6 metabolism; Nicotinate and nicotinamide metabolism; Pantothenate and CoA biosynthesis; Biotin metabolism; Lipoic acid metabolism; Folate biosynthesis; Porphyrin metabolism; Terpenoid backbone biosynthesis; Pinene, camphor and geraniol degradation; Sesquiterpenoid and triterpenoid biosynthesis; Nitrogen metabolism; Sulfur metabolism; Degradation of flavonoids; Biosynthesis of various antibiotics; Biosynthesis of various plant secondary metabolites
